One subsystem of Nostoc-punctiforme (paromita98/RECONSTRUCTION-OF-GENOME-SCALE-METABOLIC-MODEL), a genome-scale metabolic model of Nostoc punctiforme: 3 reactions and 1 gene.

reaction | equation | compartment | EC | gene rule | PMID
UDP-N-acetyl-D-glucosamine 2-epimerase | H2O + UDP-N-acetylglucosamine -> UDP + N-Acetyl-D-mannosamine | cytosol | 5.1.3.14 | NC_010628_1_3128709_3127615 | -
UDP-N-acetyl-D-glucosamine 2-epimerase | UDP-N-acetylglucosamine <-> UDP-N-acetyl-D-mannosamine | cytosol | 5.1.3.14 | NC_010628_1_3128709_3127615 | -
N-acetyl-D-mannosamine N-acetylmannosaminohydrolase | H2O + UDP-N-acetyl-D-mannosamine -> UDP + N-Acetyl-D-mannosamine | cytosol | 5.1.3.14 | NC_010628_1_3128709_3127615 | -

Subsystem: Salmonella enterica serotype O:54 O antigen biosynthesis